UTEX (1) (iGEM-IISERP/Dry-Lab-2021): Galactose metabolism
Organism: an organism or community that the file does not name
3 reactions and 3 genes.
The model file names no subsystems; reactions are grouped by the subsystem or pathway that their identifiers have in BiGG, VMH, KEGG or MetaCyc, so a group may be only a fragment of its pathway.

1. UDPglucose 4-epimerase, EC 5.1.3.2
   UDP-glucose <=> UDP-galactose  (cytoplasm)
   Genes: M744_01415

2. ATP:D-tagatose-6-phosphate 1-phosphotransferase, EC 2.7.1.11
   ATP + D-Tagatose 6-phosphate => ADP + D-Tagatose 1,6-biphosphate  (cytoplasm)
   Genes: M744_13890

3. N-Acetyl-D-galactosamine 6-phosphate amidohydrolase, EC 3.5.1.25
   H2O + N-Acetyl-D-galactosamine 6-phosphate <=> Acetate + D-Galactosamine 6-phosphate  (cytoplasm)
   Genes: M744_00765